De Novo Triacylglycerol Biosynthesis TG(14:0/24:1(15Z)/20:2(11Z,14Z)) (SMP0032521, PW033421)

Organism: Homo sapiens
Category: Metabolite Pathway / Metabolic

Reactions and transport:
1. NADH + Dihydroxyacetone phosphate + Hydrogen Ion => NAD + Glycerol 3-phosphate; catalysed by Glycerol-3-phosphate dehydrogenase [NAD(+)], cytoplasmic (GPD1)
2. Tetradecanoyl-CoA + Glycerol 3-phosphate => Coenzyme A + LPA(14:0/0:0); catalysed by Glycerol-3-phosphate acyltransferase 1, mitochondrial (GPAM)
3. Nervonoyl-CoA + LPA(14:0/0:0) => Coenzyme A + PA(14:0/24:1(15Z)); catalysed by 1-acyl-sn-glycerol-3-phosphate acyltransferase alpha (AGPAT1)
4. PA(14:0/24:1(15Z)) + Water => DG(14:0/24:1(15Z)/0:0) + Phosphate; catalysed by Phosphatidate phosphatase LPIN1 (LPIN1)
5. DG(14:0/24:1(15Z)/0:0) + Eicosadienoyl-CoA => Coenzyme A + TG(14:0/24:1(15Z)/20:2(11Z,14Z)); catalysed by Diacylglycerol O-acyltransferase 1 (DGAT1)

Linked pathways:
Glycolysis via Dihydroxyacetone phosphate

Proteins:
Glycerol-3-phosphate acyltransferase 1, mitochondrial (GPAM, Q9HCL2); Glycerol-3-phosphate dehydrogenase [NAD(+)], cytoplasmic (GPD1, P21695); 1-acyl-sn-glycerol-3-phosphate acyltransferase alpha (AGPAT1, Q99943); Diacylglycerol O-acyltransferase 1 (DGAT1, O75907); Phosphatidate phosphatase LPIN1 (LPIN1, Q14693)

Metabolites:
Coenzyme A; DG(14:0/24:1(15Z)/0:0); Dihydroxyacetone phosphate; Eicosadienoyl-CoA; Glycerol 3-phosphate; Hydrogen Ion; LPA(14:0/0:0); NAD; NADH; Nervonoyl-CoA; PA(14:0/24:1(15Z)); Phosphate; TG(14:0/24:1(15Z)/20:2(11Z,14Z)); Tetradecanoyl-CoA; Water

Description:
A triglyceride (TG, triacylglycerol, TAG, or triacylglyceride) is an ester derived from glycerol and three fatty acids. Triglycerides are the main constituents of body fat in humans and other animals, as well as vegetable fat. They are also present in the blood to enable the bidirectional transference of adipose fat and blood glucose from the liver, and are a major component of human skin oils. (Wikipedia) De novo biosynthesis of triglycerides is also known as the phosphatidic acid pathway, and it is mainly associated with the liver and adipose tissue. All membrane-localized enzymes are coloured dark green in the image. First, dihydroxyacetone phosphate (or glycerone phosphate) from glycolysis is used by the cytosolic enzyme glycerol-3-phosphate dehydrogenase [NAD(+)] to synthesize sn-glycerol 3-phosphate. Second, the mitochondrial outer membrane enzyme glycerol-3-phosphate acyltransferase esterifies an acyl-group to the sn-1 position of sn-glycerol 3-phosphate to form 1-acyl-sn-glycerol 3-phosphate (lysophosphatidic acid or LPA). The next three steps are localized to the endoplasmic reticulum membrane. The enzyme 1-acyl-sn-glycerol-3-phosphate acyltransferase converts LPA into phosphatidic acid (1,2-diacyl-sn-glycerol 3-phosphate) by esterifying an acyl-group to the sn-2 position of the glycerol backbone. Next, magnesium-dependent phosphatidate phosphatase catalyzes the conversion of phosphatidic acid into diacylglycerol. Last, the enzyme diacylglycerol O-acyltransferase synthesizes triacylglycerol from diacylglycerol and a fatty acyl-CoA.

References:
PMID 18238778, PMID 21873652, PMID 16214399, PMID 8944226, PMID 24549054, PMID 7772607, PMID 14702039, PMID 17974005